VYCS01-draft (chinnyy/Gapseq_sponge_MAGs): siroheme biosynthesis
Organism: an organism or community that the file does not name
4 reactions and 1 gene.

reaction | equation | compartment | EC | gene rule | PMID
rxn02056_c0: S-Adenosyl-L-methionine:uroporphyrin-III C-methyltransferase | Sirohydrochlorin + Fe2+ => 2 H+ + Siroheme | cytosol | 4.99.1.4 | contig_1_847545_848285 | -
rxn02287_c0: S-Adenosyl-L-methionine:uroporphyrin-III C-methyltransferase | 2 S-Adenosyl-L-methionine + UroporphyrinogenIII <=> H+ + 2 S-Adenosyl-homocysteine + Precorrin 2 | cytosol | 2.1.1.107 | contig_1_847545_848285 | -
rxn05005_c0: S-adenosyl-L-methionine:uroporphyrinogen-III C-methyltransferase | S-Adenosyl-L-methionine + UroporphyrinogenIII <=> H+ + S-Adenosyl-homocysteine + Precorrin 1 | cytosol | 2.1.1.107 | contig_1_847545_848285 | -
rxn05006_c0: S-adenosyl-L-methionine:precorrin-1 C-methyltransferase | S-Adenosyl-L-methionine + Precorrin 1 <=> S-Adenosyl-homocysteine + Precorrin 2 | cytosol | 2.1.1.107 | contig_1_847545_848285 | -